Gut microbiome atlas model msp_0047: Fructose and mannose metabolism
Organism: [Eubacterium] sp. CAG:115 (metagenomic species pangenome msp_0047)
16 reactions.
The model file names no subsystems; reactions are grouped by the subsystem or pathway that their identifiers have in BiGG, VMH, KEGG or MetaCyc, so a group may be only a fragment of its pathway.

- NADPH + D-Glucose + H+ => NADP + Sorbitol in the cytosol. alpha-D-Glucose:NADP+ 1-oxidoreductase (EC 1.1.1.21), no gene assigned.
- NAD + Sorbitol <=> NADH + H+ + D-Fructose in the cytosol. D-Glucitol:NAD+ 2-oxidoreductase (EC 1.1.1.14, 1.1.1.15), no gene assigned.
- H+ + D-Fructose + Protein N-pros-phosphohistidine => D-fructose-1-phosphate + Protein histidine in the cytosol. Protein-N(pai)-phosphohistidine:sugar N(pai)-phosphotransferase (EC 2.7.1.69), no gene assigned.
- ATP + D-fructose-1-phosphate => ADP + D-fructose-1,6-bisphosphate in the cytosol. ATP:D-fructose-1-phosphate 6-phosphotransferase (EC 2.7.1.56), no gene assigned.
- D-fructose-1-phosphate => Glycerone-phosphate + D-Glyceraldehyde in the cytosol. D-Fructose 1-phosphate D-glyceraldehyde-3-phosphate-lyase (EC 4.1.2.13), no gene assigned.
- L-Fuculose1-phosphate <=> Glycerone-phosphate + L-Lactaldehyde in the cytosol. L-Fuculose-1-phosphate lactaldehyde-lyase (EC 4.1.2.17), no gene assigned.
- L-Rhamnulose 1-phosphate <=> Glycerone-phosphate + L-Lactaldehyde in the cytosol. L-Rhamnulose-1-phosphate lactaldehyde-lyase (EC 4.1.2.19), no gene assigned.
- D-mannose-6-phosphate <=> D-Mannose1-phosphate in the cytosol. D-Mannose 6-phosphate 1,6-phosphomutase (EC 5.4.2.8), no gene assigned.
- GTP + D-Mannose1-phosphate <=> PPi + GDP-mannose in the cytosol. GTP:alpha-D-mannose-1-phosphate guanylyltransferase (EC 2.7.7.13), no gene assigned.
- ATP + L-Rhamnulose <=> ADP + L-Rhamnulose 1-phosphate in the cytosol. ATP:L-rhamnulose 1-phosphotransferase (EC 2.7.1.5), no gene assigned.
- L-Fucose <=> L-Fuculose in the cytosol. L-Fucose ketol-isomerase (EC 5.3.1.25), no gene assigned.
- ATP + L-Fuculose => ADP + L-Fuculose1-phosphate in the cytosol. ATP:L-fuculose 1-phosphotransferase (EC 2.7.1.51), no gene assigned.
- NAD + Sorbitol 6-phosphate <=> NADH + H+ + D-fructose-6-phosphate in the cytosol. D-sorbitol-6-phosphate:NAD 2-oxidoreductase (EC 1.1.1.140), no gene assigned.
- NADH + H+ + GDP-4-dehydro-D-rhamnose => NAD + GDP-D-rhamnose in the cytosol. GDP-6-deoxy-D-mannose:NAD+ 4-oxidoreductase (EC 1.1.1.187, 1.1.1.281), no gene assigned.
- NADP + GDP-D-rhamnose <=> NADPH + H+ + GDP-4-dehydro-D-rhamnose in the cytosol. GDP-6-deoxy-D-mannose:NADP+ 4-oxidoreductase (EC 1.1.1.187, 1.1.1.281), no gene assigned.
- NADPH + H+ + GDP-4-dehydro-D-rhamnose => NADP + GDP-L-fucose in the cytosol. GDP-L-fucose:NADP+ 4-oxidoreductase (3,5-epimerizing) (EC 1.1.1.271), no gene assigned.